One subsystem of Results_151006_Aerobic_0.25_iMM904_NADcorrected_1127_FTHFLm_g_m_n_c (tlawrence3/Tasmanian-Devil), a genome-scale metabolic model of Saccharomyces cerevisiae S288C: 6 reactions and 4 genes.
The model file names no subsystems; reactions are grouped by the subsystem or pathway that their identifiers have in BiGG, VMH, KEGG or MetaCyc, so a group may be only a fragment of its pathway.

1. 1 pyrroline 5 carboxylate dehydrogenase  mitochondrial, EC 1.2.1.88, 1.5.1.12
   1 Pyrroline 5 carboxylate -> L_Glutamate  (mitochondrion)

2. Glutamine synthetase, EC 6.3.1.2
   L_Glutamate -> L_Glutamine  (cytosol)
   Genes: GLN1 [YPR035W]

3. Glutaminase, EC 1.4.1.13, 1.4.7.1, 3.5.1.2
   L_Glutamine -> L_Glutamate  (cytosol)

4. Glutamate Decarboxylase, EC 4.1.1.15
   L_Glutamate -> 4_Aminobutanoate + CO2  (cytosol)
   Genes: GAD1 [YMR250W]

5. Glutamate dehydrogenase  NAD, EC 1.4.1.2, 1.4.1.3, 1.4.1.4
   L_Glutamate -> 2_Oxoglutarate  (cytosol)
   Genes: GDH2 [YDL215C]

6. Glutamate synthase  NADH2, EC 1.4.1.14
   2_Oxoglutarate + L_Glutamine -> 2 L_Glutamate  (cytosol)
   Genes: GLT1 [YDL171C]

Genes: GLN1, GAD1, GDH2, GLT1

Subsystem: Glutamate metabolism